# Glycine, serine and threonine metabolism - Corynebacterium sp. 21KM1197
KEGG pathway corm00260
Organism: Corynebacterium sp. 21KM1197
Derived from the reference map by orthology, which does not show that the pathway is active here.
Only part of this genome's gene assignments is listed here.
Class: Metabolism > Amino acid metabolism

Serine is derived from 3-phospho-D-glycerate, an intermediate of glycolysis, and glycine is derived from serine. Threonine is an essential amino acid, which animals cannot synthesize. In bacteria and plants, threonine is derived from aspartate.

Glycine cleavage system (module M00621, partly present):
(1) Glycine + Lipoylprotein => [Protein]-S8-aminomethyldihydrolipoyllysine + CO2. Reaction R03425.
(2) [Protein]-S8-aminomethyldihydrolipoyllysine + Tetrahydrofolate <=> Dihydrolipoylprotein + 5,10-Methylenetetrahydrofolate + Ammonia (R04125, EC 2.1.2.10). Catalysed by glycine cleavage system T protein (aminomethyltransferase): gcvT (OLW90_07810).
(3) Dihydrolipoylprotein => Lipoylprotein. Dihydrolipoylprotein + NAD+ <=> Lipoylprotein + NADH + H+ (R03815, EC 1.8.1.4). Catalysed by dihydrolipoyl dehydrogenase: lpdA (OLW90_01150).
(4) From the substrate of step 2: Glycine + Tetrahydrofolate => Ammonia + 5,10-Methylenetetrahydrofolate. Glycine + Tetrahydrofolate + NAD+ <=> 5,10-Methylenetetrahydrofolate + Ammonia + CO2 + NADH + H+ (R01221, EC 1.4.1.27). Catalysed by dihydrolipoyl dehydrogenase: lpdA; glycine cleavage system T protein (aminomethyltransferase): gcvT.

Further reactions:
- L-Serine => Pyruvate. L-Serine <=> Pyruvate + Ammonia (R00220, EC 4.3.1.19). Catalysed by threonine dehydratase: ilvA (OLW90_07400).
- L-Threonine => 2-Oxobutanoate. L-Threonine <=> 2-Oxobutanoate + Ammonia (R00996, EC 4.3.1.19). Catalysed by threonine dehydratase: ilvA.
